AGORA2 Bifidobacterium breve NCFB 2258: genome-scale metabolic model of Bifidobacterium breve NCFB 2258 (version 2.01)
AGORA2 reconstructs the metabolism of human-associated microbes: drafts from KBase/ModelSEED refined with the DEMETER pipeline (Heinken et al. 2023, PMID 36658342).

The model has 1034 reactions, 931 metabolites and 518 genes. Metabolites by compartment: cytosol 784, extracellular space 147.

Subsystems (reactions, genes):
- Exchange/demand reaction: 159, 106
- Transport, extracellular: 146, 71
- Glycerophospholipid metabolism: 111, 9
- Fatty acid synthesis: 63, 5
- Cell wall biosynthesis: 48, 15
- Nucleotide interconversion: 35, 21
- Starch and sucrose metabolism: 25, 13
- Glycolysis/gluconeogenesis: 24, 23
- Folate metabolism: 21, 11
- Valine, leucine, and isoleucine metabolism: 19, 10
- Ubiquinone and other terpenoid-quinone biosynthesis: 18, 0
- Methionine and cysteine metabolism: 18, 13
- Peptide metabolism: 18, 2
- Pentose phosphate pathway: 16, 17
- Vitamin B12 metabolism: 15, 0
- Aminosugar metabolism: 15, 18
- NAD metabolism: 15, 11
- Pyruvate metabolism: 14, 13
- Citric acid cycle: 13, 6
- Glycine, serine, alanine, and threonine metabolism: 13, 13
- Terpenoid backbone biosynthesis: 13, 7
- Arginine and proline metabolism: 12, 14
- Purine synthesis: 11, 10
- Thiamine metabolism: 10, 8
- Histidine metabolism: 10, 10
- Plant polysaccharide degradation: 10, 4
- Phenylalanine metabolism: 10, 10
- Fructose and mannose metabolism: 10, 6
- Pyrimidine synthesis: 9, 19
- Vitamin B6 metabolism: 8, 6
- Lysine metabolism: 8, 5
- CoA synthesis: 7, 6
- Alanine and aspartate metabolism: 7, 11
- Tryptophan metabolism: 7, 5
- Heme synthesis: 7, 1
- Galactose metabolism: 7, 10
- Bile acid metabolism: 7, 0
- Urea cycle: 6, 3
- Pyrimidine catabolism: 5, 3
- Glutamate metabolism: 5, 7
- Propanoate metabolism: 4, 7
- Nucleotide salvage pathway: 4, 3
- Glutathione metabolism: 4, 2
- Vitamin B2 metabolism: 4, 4
- Purine catabolism: 3, 6
- Beta-alanine metabolism: 3, 1
- Reactions with no subsystem: 3, 6
- Cholesterol metabolism: 3, 1
- Glyoxylate and dicarboxylate metabolism: 3, 4
- Tyrosine metabolism: 3, 9
- Inositol phosphate metabolism: 3, 1
- Unassigned: 3, 2
- Pentose and glucuronate interconversions: 2, 3
- Fatty acid oxidation: 2, 0
- Nucleotide sugar metabolism: 2, 2
- Lipopolysaccharide biosynthesis: 2, 2
- tRNA Charging: 2, 1
- Butanoate metabolism: 1, 1
- Biotin metabolism: 1, 1
- Tetrahydrobiopterin metabolism: 1, 1
- Miscellaneous: 1, 1
- Oxidative phosphorylation: 1, 1
- Lipoate metabolism: 1, 1
- ROS detoxification: 1, 1
- Others: 1, 1
- Sulfur metabolism: 1, 1